Model Exported from COBRA Toolbox (duartetorreserick/Genome-scale_metabolic_reconstruction): homolactic fermentation
Organism: an organism or community that the file does not name
8 reactions and 44 genes.
The model file names no subsystems; reactions are grouped by the subsystem or pathway that their identifiers have in BiGG, VMH, KEGG or MetaCyc, so a group may be only a fragment of its pathway.

1. ATP:D-glucose 6-phosphotransferase, EC 2.7.1.1, 2.7.1.2
   ATP + D-glucopyranose → H+ + ADP + D-glucopyranose 6-phosphate  (cytosol)
   Genes: G_PHVUL.003G231300 or G_PHVUL.011G023700 or G_PHVUL.001G007000 or G_PHVUL.002G034000
   Rhea 17825; KEGG R00299

2. beta-D-Glucose 6-phosphate ketol-isomerase, EC 5.3.1.9
   D-glucopyranose 6-phosphate ⇌ beta-D-fructofuranose 6-phosphate  (cytosol)
   Genes: G_PHVUL.009G057500 or G_PHVUL.009G143550 or G_PHVUL.008G180200 or G_PHVUL.004G023500
   Rhea 11819; KEGG R00771

3. ATP:pyruvate O2-phosphotransferase, EC 2.7.1.40
   H+ + ADP + phosphoenolpyruvate → ATP + pyruvate  (cytosol)
   Genes: G_PHVUL.010G076400 or G_PHVUL.004G000800 or G_PHVUL.004G078400 or G_PHVUL.004G101700 or G_PHVUL.007G047600 or G_PHVUL.007G110900 or G_PHVUL.007G077700 or G_PHVUL.007G224500 or G_PHVUL.007G106100 or G_PHVUL.007G244900 or G_PHVUL.001G185200 or G_PHVUL.002G005600 or G_PHVUL.002G101300
   Rhea 18157; KEGG R00200

4. 2-Phospho-D-glycerate 2,3-phosphomutase, EC 5.4.2.11
   2-phospho-D-glycerate ⇌ 3-phospho-D-glycerate  (cytosol)
   Genes: G_PHVUL.002G261600 or G_PHVUL.007G182800 or G_PHVUL.004G070300 or G_PHVUL.008G171600 or G_PHVUL.009G029000

5. ATP:3-phospho-D-glycerate 1-phosphotransferase, EC 2.7.2.3
   ATP + 3-phospho-D-glycerate ⇌ ADP + 3-phospho-D-glyceroyl-phosphate  (cytosol)
   Genes: G_PHVUL.005G050800 or G_PHVUL.005G050700 or G_PHVUL.004G065300
   Rhea 14804; KEGG R01512

6. D-Glyceraldehyde-3-phosphate:NAD+ oxidoreductase(phosphorylating), EC 1.2.1.12
   phosphate + NAD+ + D-glyceraldehyde 3-phosphate ⇌ H+ + NADH + 3-phospho-D-glyceroyl-phosphate  (cytosol)
   Genes: G_PHVUL.009G168500 or G_PHVUL.009G168400 or G_PHVUL.005G059200 or G_PHVUL.004G057600 or G_PHVUL.004G057700 or G_PHVUL.001G098100 or G_PHVUL.001G259000
   Rhea 10303; KEGG R01061

7. 1,6-Diphosphofructose aldolase, EC 4.1.2.13
   beta-D-fructose 1,6-bisphosphate ⇌ glycerone phosphate + D-glyceraldehyde 3-phosphate  (cytosol)
   Genes: G_PHVUL.009G003100 or G_PHVUL.011G039100 or G_PHVUL.008G189200 or G_PHVUL.008G282000 or G_PHVUL.007G033800 or G_PHVUL.007G222900
   Rhea 14732; KEGG R01068

8. D-Glyceraldehyde-3-phosphate ketol-isomerase, EC 5.3.1.1
   D-glyceraldehyde 3-phosphate ⇌ glycerone phosphate  (cytosol)
   Genes: G_PHVUL.001G181000 or G_PHVUL.L005643
   Rhea 18588; KEGG R01015

Genes: G_PHVUL.003G231300, G_PHVUL.011G023700, G_PHVUL.001G007000, G_PHVUL.002G034000, G_PHVUL.010G076400, G_PHVUL.004G000800, G_PHVUL.004G078400, G_PHVUL.004G101700, G_PHVUL.007G047600, G_PHVUL.007G110900, G_PHVUL.007G077700, G_PHVUL.007G224500, G_PHVUL.007G106100, G_PHVUL.007G244900, G_PHVUL.001G185200, G_PHVUL.002G005600, G_PHVUL.002G101300, G_PHVUL.009G168500, G_PHVUL.009G168400, G_PHVUL.005G059200, G_PHVUL.004G057600, G_PHVUL.004G057700, G_PHVUL.001G098100, G_PHVUL.001G259000, G_PHVUL.005G050800, G_PHVUL.005G050700, G_PHVUL.004G065300, G_PHVUL.001G181000, G_PHVUL.L005643, G_PHVUL.002G261600, G_PHVUL.007G182800, G_PHVUL.004G070300, G_PHVUL.008G171600, G_PHVUL.009G029000, G_PHVUL.009G003100, G_PHVUL.011G039100, G_PHVUL.008G189200, G_PHVUL.008G282000, G_PHVUL.007G033800, G_PHVUL.007G222900, G_PHVUL.009G057500, G_PHVUL.009G143550, G_PHVUL.008G180200, G_PHVUL.004G023500